AGORA2 Enterobacter hormaechei YT2: Ascorbate and aldarate metabolism
Organism: Enterobacter hormaechei YT2
8 reactions and 10 genes.

1. 2-Dehydro-3-deoxy-L-arabinonate hydro-lyase, EC 4.2.1.43
   2-Dehydro-3-deoxy-L-pentonate -> 2,5-Dioxopentanoate + H2O  (cytosol)
   Genes: g.25881.CDS.1637

2. L-Arabinose:NAD+ 1-oxidoreductase, EC 1.1.1.46
   L-arabinose + NAD+ <-> L-Arabinono-1,4-lactone + H+ + NADH  (cytosol)
   Genes: ((g.25881.CDS.2051)) or ((g.25881.CDS.2051))

3. L-ascorbate 6-phosphate lactonase, EC 3.1.1.-
   L-ascorbate-6-phosphate + H2O -> 3-keto-L-gulonate-6-phosphate + H+  (cytosol)
   Genes: g.25881.CDS.2337

4. galactarate dehydratase, EC 4.2.1.42
   D-Galactarate -> 5-Dehydro-4-deoxy-D-glucarate + H2O  (cytosol)
   Genes: ((g.25881.CDS.3544)) or ((g.25881.CDS.1887 or g.25881.CDS.1303))

5. 5-dehydro-4-deoxyglucarate aldolase, EC 4.1.2.20
   5-Dehydro-4-deoxy-D-glucarate -> 2-Hydroxy-3-oxopropanoate + Pyruvate  (cytosol)
   Genes: g.25881.CDS.3108 or g.25881.CDS.407

6. 2-dehydro-3-deoxyglucarate aldolase (EC 4.1.2.20)
   2-Hydroxy-3-oxopropanoate + Pyruvate <-> 2-Dehydro-3-deoxy-D-glucarate  (cytosol)
   Genes: g.25881.CDS.407 or g.25881.CDS.3108

7. glucarate dehydratase, EC 4.2.1.40
   D-glucarate(2-) -> 5-Dehydro-4-deoxy-D-glucarate + H2O  (cytosol)
   Genes: g.25881.CDS.60 or g.25881.CDS.139

8. D-glucarate hydro-lyase, EC 4.2.1.40
   D-glucarate(2-) -> 2-Dehydro-3-deoxy-D-glucarate + H2O  (cytosol)
   Genes: g.25881.CDS.139 or g.25881.CDS.60

Genes: g.25881.CDS.1637, g.25881.CDS.407, g.25881.CDS.3108, g.25881.CDS.2051, g.25881.CDS.2337, g.25881.CDS.3544, g.25881.CDS.1887, g.25881.CDS.1303, g.25881.CDS.60, g.25881.CDS.139